One subsystem of 180_genome (pavan-kumar-s/community_modelling), a genome-scale metabolic model of an organism or community that the file does not name: 3 reactions and 3 genes.

reaction | equation | compartment | EC | gene rule | PMID
3-aminopropanal:NAD+ oxidoreductase | 2 H+ + NADH + beta-Alanine ⇌ H2O + NAD + 3-Aminopropanal | cytosol | 1.2.1.3, 1.1.1.70 | NODE_1_1233389_1230780 | -
5-Aminopentanoate:2-oxoglutarate aminotransferase | 2-Oxoglutarate + 5-Aminopentanoate ⇌ L-Glutamate + 5-Oxopentanoate | cytosol | 2.6.1.48 | NODE_1_2156305_2157489 or NODE_2_123559_122369 | -
4-aminobutanal:NAD+ 1-oxidoreductase | H2O + NAD + 4-Aminobutanal → 2 H+ + NADH + GABA | cytosol | 1.2.1.3, 1.1.1.70 | NODE_1_1233389_1230780 | -

Genes: NODE_1_1233389_1230780, NODE_1_2156305_2157489, NODE_2_123559_122369

Subsystem: L-lysine degradation I